Valine, leucine and isoleucine degradation in an organism or community that the file does not name
Subsystem of bin_41 (msysbio/microbetag), a genome-scale metabolic model of an organism or community that the file does not name. It holds 12 reactions and 18 genes.
The model file names no subsystems; reactions are grouped by the subsystem or pathway that their identifiers have in BiGG, VMH, KEGG or MetaCyc, so a group may be only a fragment of its pathway.

1. Methylcrotonoyl-CoA carboxylase (MCCC), EC 6.4.1.4
   3-Methylbut-2-enoyl-CoA + ATP + Bicarbonate -> 3-Methylglutaconyl-CoA + ADP + H+ + Phosphate  (cytosol)
   Genes: SCN18_26_2_15_R1_F_scaffold_105_13905_15242__ or SCN18_26_2_15_R1_F_scaffold_10_10754_12304__

2. Methylglutaconyl-CoA hydratase (MGCH), EC 4.2.1.18
   3-Methylglutaconyl-CoA + H2O <-> Hydroxymethylglutaryl CoA  (cytosol)

3. MCTC_1
   3-Methylbut-2-enoyl-CoA + ATP + Bicarbonate -> 3-Methylglutaconyl-CoA + ADP + Phosphate + H+  (cytosol)
   Genes: SCN18_26_2_15_R1_F_scaffold_232_5742_6770__

4. 2-oxoisovalerate dehydrogenase (acylating; 4-methyl-2-oxopentaoate) (OIVD1r), EC 1.2.1.25
   4-Methyl-2-oxopentanoate + Coenzyme A + Nicotinamide adenine dinucleotide <-> CO2 + Isovaleryl-CoA + Nicotinamide adenine dinucleotide - reduced  (cytosol)
   Genes: (SCN18_26_2_15_R1_F_scaffold_515_1901_3148__ and SCN18_26_2_15_R1_F_scaffold_65_223518_224510__) or (SCN18_26_2_15_R1_F_scaffold_54_10404_12032__ and SCN18_26_2_15_R1_F_scaffold_54_12046_13035__) or (SCN18_26_2_15_R1_F_scaffold_10_641895_643325__ and SCN18_26_2_15_R1_F_scaffold_54_10404_12032__ and SCN18_26_2_15_R1_F_scaffold_54_12046_13035__ and SCN18_26_2_15_R1_F_scaffold_54_13041_14114__)

5. 2-oxoisovalerate dehydrogenase (acylating; 3-methyl-2-oxobutanoate) (OIVD2), EC 1.2.1.25
   3-Methyl-2-oxobutanoate + Coenzyme A + Nicotinamide adenine dinucleotide -> CO2 + Isobutyryl-CoA + Nicotinamide adenine dinucleotide - reduced  (cytosol)
   Genes: (SCN18_26_2_15_R1_F_scaffold_515_1901_3148__ and SCN18_26_2_15_R1_F_scaffold_65_223518_224510__) or (SCN18_26_2_15_R1_F_scaffold_54_10404_12032__ and SCN18_26_2_15_R1_F_scaffold_54_12046_13035__) or (SCN18_26_2_15_R1_F_scaffold_10_641895_643325__ and SCN18_26_2_15_R1_F_scaffold_54_10404_12032__ and SCN18_26_2_15_R1_F_scaffold_54_12046_13035__ and SCN18_26_2_15_R1_F_scaffold_54_13041_14114__)

6. R02661 (FADE233)
   Flavin adenine dinucleotide oxidized + Isobutyryl-CoA <-> 2-Methylprop-2-enoyl-CoA + Flavin adenine dinucleotide reduced  (cytosol)
   Genes: SCN18_26_2_15_R1_F_scaffold_65_471846_473093__

7. 3-hydroxyacyl-CoA dehydratase (3-hydroxyisobutyryl-CoA) (mitochondria) (ECOAH12), EC 4.2.1.17
   2-Methylprop-2-enoyl-CoA + H2O -> (S)-3-Hydroxyisobutyryl-CoA  (cytosol)
   Genes: SCN18_26_2_15_R1_F_scaffold_105_81914_82690__ or SCN18_26_2_15_R1_F_scaffold_65_292132_292926__

8. 2-oxoisovalerate dehydrogenase (acylating; 3-methyl-2-oxopentanoate) (OIVD3), EC 1.2.1.25
   (S)-3-Methyl-2-oxopentanoate + Coenzyme A + Nicotinamide adenine dinucleotide -> 2-Methylbutanoyl-CoA + CO2 + Nicotinamide adenine dinucleotide - reduced  (cytosol)
   Genes: (SCN18_26_2_15_R1_F_scaffold_515_1901_3148__ and SCN18_26_2_15_R1_F_scaffold_65_223518_224510__) or (SCN18_26_2_15_R1_F_scaffold_54_10404_12032__ and SCN18_26_2_15_R1_F_scaffold_54_12046_13035__) or (SCN18_26_2_15_R1_F_scaffold_10_641895_643325__ and SCN18_26_2_15_R1_F_scaffold_54_10404_12032__ and SCN18_26_2_15_R1_F_scaffold_54_12046_13035__ and SCN18_26_2_15_R1_F_scaffold_54_13041_14114__)

9. 2-oxoisovalerate dehydrogenase (acylating; 3-methyl-2-oxopentanoate) (ACOADH1), EC 1.3.99.3
   2-Methylbutanoyl-CoA + Flavin adenine dinucleotide oxidized -> Trans-2-Methylbut-2-enoyl-CoA + Flavin adenine dinucleotide reduced  (cytosol)
   Genes: SCN18_26_2_15_R1_F_scaffold_65_471846_473093__

10. 2 Methylprop 2 enoyl CoA  2 Methylbut 2 enoyl CoA (ECOAH9ir), EC 4.2.1.17
   Trans-2-Methylbut-2-enoyl-CoA + H2O -> (S)-3-Hydroxy-2-methylbutyryl-CoA  (cytosol)
   Genes: SCN18_26_2_15_R1_F_scaffold_105_81914_82690__ or SCN18_26_2_15_R1_F_scaffold_10_271902_272747__ or SCN18_26_2_15_R1_F_scaffold_65_292132_292926__

11. 3 hydroxyacyl CoA dehydrogenase  2 Methylacetoacetyl CoA (HACD9), EC 1.1.1.178, 1.1.1.35
   (S)-3-Hydroxy-2-methylbutyryl-CoA + Nicotinamide adenine dinucleotide <-> 2-Methyl-3-acetoacetyl-CoA + H+ + Nicotinamide adenine dinucleotide - reduced  (cytosol)
   Genes: SCN18_26_2_15_R1_F_scaffold_115_58035_58781__ or SCN18_26_2_15_R1_F_scaffold_63_282075_284624__

12. 2-Methylacetyl-CoA thiolase (MACCOAT), EC 2.3.1.16, 2.3.1.9
   2-Methyl-3-acetoacetyl-CoA + Coenzyme A -> Acetyl-CoA + Propanoyl-CoA  (cytosol)
   Genes: SCN18_26_2_15_R1_F_scaffold_100_67079_68242__ or SCN18_26_2_15_R1_F_scaffold_232_90973_92160__ or SCN18_26_2_15_R1_F_scaffold_63_284635_285840__

Genes: SCN18_26_2_15_R1_F_scaffold_65_471846_473093__, SCN18_26_2_15_R1_F_scaffold_105_81914_82690__, SCN18_26_2_15_R1_F_scaffold_65_292132_292926__, SCN18_26_2_15_R1_F_scaffold_10_271902_272747__, SCN18_26_2_15_R1_F_scaffold_115_58035_58781__, SCN18_26_2_15_R1_F_scaffold_63_282075_284624__, SCN18_26_2_15_R1_F_scaffold_100_67079_68242__, SCN18_26_2_15_R1_F_scaffold_232_90973_92160__, SCN18_26_2_15_R1_F_scaffold_63_284635_285840__, SCN18_26_2_15_R1_F_scaffold_105_13905_15242__, SCN18_26_2_15_R1_F_scaffold_10_10754_12304__, SCN18_26_2_15_R1_F_scaffold_232_5742_6770__, SCN18_26_2_15_R1_F_scaffold_515_1901_3148__, SCN18_26_2_15_R1_F_scaffold_65_223518_224510__, SCN18_26_2_15_R1_F_scaffold_54_10404_12032__, SCN18_26_2_15_R1_F_scaffold_54_12046_13035__, SCN18_26_2_15_R1_F_scaffold_10_641895_643325__, SCN18_26_2_15_R1_F_scaffold_54_13041_14114__